A KEGG organism pathway
Organism: Marinobacterium rhizophilum (Prokaryotes > Bacteria > other Gammaproteobacteria > Marinobacterium)
Projected from a reference pathway through KEGG orthologs, so not all of it need apply to this organism.
Only part of this genome's gene assignments is listed here. (part 2 of 2)

[Further reactions]
- Phosphoenolpyruvate <=> Enolpyruvoyl-2-diphospho-5'-guanosine. Phosphoenolpyruvate + GTP <=> Enolpyruvoyl-2-diphospho-5'-guanosine + Diphosphate (R12646, EC 2.7.7.105). Catalysed by 2-phospho-L-lactate/phosphoenolpyruvate guanylyltransferase: cofC.
- Enolpyruvoyl-2-diphospho-5'-guanosine + 7,8-Didemethyl-8-hydroxy-5-deazariboflavin <=> Dehydro coenzyme F420-0. Enolpyruvoyl-2-diphospho-5'-guanosine + 7,8-Didemethyl-8-hydroxy-5-deazariboflavin <=> GMP + Dehydro coenzyme F420-0 (R12648, EC 2.7.8.28). Catalysed by LPPG:FO 2-phospho-L-lactate transferase: KDW95_12770.
- Pyruvate <=> Acetyl-CoA. Pyruvate + CoA + NAD+ <=> Acetyl-CoA + CO2 + NADH + H+ (R00209, EC 1.2.1.104). Catalysed by pyruvate dehydrogenase E1 component: aceE (KDW95_11040); dihydrolipoyl dehydrogenase: lpdA (KDW95_08980); pyruvate dehydrogenase E2 component (dihydrolipoyllysine-residue acetyltransferase): aceF (KDW95_11035).
- Succinate semialdehyde <=> Succinate. Succinate semialdehyde + NAD+ + H2O <=> Succinate + NADH + H+ (R00713, EC 1.2.1.16). Catalysed by succinate-semialdehyde dehydrogenase / glutarate-semialdehyde dehydrogenase: KDW95_01010, KDW95_02295, KDW95_18015.
- Succinate semialdehyde <=> Succinate. Succinate semialdehyde + NADP+ + H2O <=> Succinate + NADPH + H+ (R00714, EC 1.2.1.16, 1.2.1.79). Catalysed by succinate-semialdehyde dehydrogenase / glutarate-semialdehyde dehydrogenase: KDW95_01010, KDW95_02295, KDW95_18015.
- 4-Methylcatechol <=> 3-Methyl-cis,cis-hexadienedioate. 4-Methylcatechol + Oxygen <=> 3-Methyl-cis,cis-hexadienedioate (R05299, EC 1.13.11.1). Catalysed by catechol 1,2-dioxygenase: catA.
- 3-Methyl-cis,cis-hexadienedioate <=> 3-Methylmuconolactone (R09229, EC 5.5.1.1). Catalysed by muconate cycloisomerase: KDW95_07440.
- L-Glutamate <=> L-Glutamine. 2 L-Glutamate + NADP+ <=> L-Glutamine + 2-Oxoglutarate + NADPH + H+ (R00114, EC 1.4.1.13). Catalysed by glutamate synthase (NADPH) large chain: gltB; glutamate synthase (NADPH) small chain: KDW95_14340.
- L-Glutamate <=> 2-Oxoglutarate. L-Glutamate + NAD+ + H2O <=> 2-Oxoglutarate + Ammonia + NADH + H+ (R00243, EC 1.4.1.2). Catalysed by glutamate dehydrogenase: KDW95_03090, KDW95_11445, KDW95_14020, KDW95_18620.
- 2-Oxoglutarate <=> Succinyl-CoA. 2-Oxoglutarate + CoA + NAD+ <=> Succinyl-CoA + CO2 + NADH + H+ (R08549, EC 1.2.1.105). Catalysed by 2-oxoglutarate dehydrogenase E1 component: KDW95_08990; dihydrolipoyl dehydrogenase: lpdA; 2-oxoglutarate dehydrogenase E2 component (dihydrolipoamide succinyltransferase): odhB (KDW95_08985).
- L-Glutamate <=> 4-Aminobutanoate. L-Glutamate <=> 4-Aminobutanoate + CO2 (R00261, EC 4.1.1.15). Catalysed by glutamate decarboxylase: panP (KDW95_03880).
- 4-Aminobutanoate <=> Succinate semialdehyde. 4-Aminobutanoate + 2-Oxoglutarate <=> Succinate semialdehyde + L-Glutamate (R01648, EC 2.6.1.19). Catalysed by 4-aminobutyrate aminotransferase / (S)-3-amino-2-methylpropionate transaminase / 5-aminovalerate transaminase: gabT.
- 4-Aminobutanoate <=> Succinate semialdehyde. 4-Aminobutanoate + Pyruvate <=> Succinate semialdehyde + L-Alanine (R10178, EC 2.6.1.96). Catalysed by 4-aminobutyrate---pyruvate transaminase: KDW95_02300.
- (S)-4-Amino-5-oxopentanoate <=> 5-Aminolevulinate. 5-Aminolevulinate <=> (S)-4-Amino-5-oxopentanoate (R02272, EC 5.4.3.8). Catalysed by glutamate-1-semialdehyde 2,1-aminomutase: hemL (KDW95_16760).
- 5-Aminolevulinate <=> Porphobilinogen. 2 5-Aminolevulinate <=> Porphobilinogen + 2 H2O (R00036, EC 4.2.1.24). Catalysed by porphobilinogen synthase: hemB (KDW95_15425).
- Porphobilinogen <=> Hydroxymethylbilane. 4 Porphobilinogen + H2O <=> Hydroxymethylbilane + 4 Ammonia (R00084, EC 2.5.1.61). Catalysed by hydroxymethylbilane synthase: hemC (KDW95_17195).
- Uroporphyrinogen III <=> Precorrin 2. 2 S-Adenosyl-L-methionine + Uroporphyrinogen III <=> 2 S-Adenosyl-L-homocysteine + Precorrin 2 (R03194, EC 2.1.1.107). Catalysed by uroporphyrin-III C-methyltransferase / precorrin-2 dehydrogenase / sirohydrochlorin ferrochelatase: cobA (KDW95_09790).
- Precorrin 2 <=> Sirohydrochlorin. Precorrin 2 + NAD+ <=> Sirohydrochlorin + NADH + H+ (R03947, EC 1.3.1.76). Catalysed by uroporphyrin-III C-methyltransferase / precorrin-2 dehydrogenase / sirohydrochlorin ferrochelatase: cobA.
- Isocitrate <=> Glyoxylate. Isocitrate <=> Succinate + Glyoxylate (R00479, EC 4.1.3.1). Catalysed by isocitrate/methylisocitrate lyase: KDW95_00130.
- 3-Phospho-D-glycerate <=> 3-Phosphonooxypyruvate. 3-Phospho-D-glycerate + NAD+ <=> 3-Phosphonooxypyruvate + NADH + H+ (R01513, EC 1.1.1.95). Catalysed by D-3-phosphoglycerate dehydrogenase / 2-oxoglutarate reductase: KDW95_06060, serA (KDW95_14480).
- D-Ribose 5-phosphate <=> 5-Phospho-alpha-D-ribose 1-diphosphate. ATP + D-Ribose 5-phosphate <=> AMP + 5-Phospho-alpha-D-ribose 1-diphosphate (R01049, EC 2.7.6.1). Catalysed by ribose-phosphate pyrophosphokinase: KDW95_19820.
- Glutaconyl-1-CoA <=> Crotonoyl-CoA. Glutaconyl-1-CoA <=> Crotonoyl-CoA + CO2 (R03028, EC 1.3.8.6, 7.2.4.5). Catalysed by carboxybiotin decarboxylase: KDW95_12845.
- D-Lysine <=> 6-Amino-2-oxohexanoate. D-Lysine + 2-Oxo acid <=> 6-Amino-2-oxohexanoate + D-Amino acid (R02851, EC 2.6.1.21). Catalysed by D-alanine transaminase: KDW95_13665.
- Delta1-Piperideine-2-carboxylate <=> L-Pipecolate. L-Pipecolate + NAD+ <=> Delta1-Piperideine-2-carboxylate + NADH + H+ (R02201, EC 1.5.1.1). Catalysed by 1-piperideine-2-carboxylate/1-pyrroline-2-carboxylate reductase [NAD(P)H]: KDW95_19460.
- L-Serine <=> O-Acetyl-L-serine. L-Serine + Acetyl-CoA <=> O-Acetyl-L-serine + CoA (R00586, EC 2.3.1.30). Catalysed by serine O-acetyltransferase: cysE (KDW95_13915).
- Hydrogen sulfide + O-Acetyl-L-serine <=> Acetate + L-Cysteine. O-Acetyl-L-serine + Hydrogen sulfide <=> L-Cysteine + Acetate (R00897, EC 2.5.1.47). Catalysed by cysteine synthase: KDW95_09860, cysK (KDW95_22150).
- L-Serine <=> 5,10-Methylenetetrahydromethanopterin. L-Serine + 5,6,7,8-Tetrahydromethanopterin <=> 5,10-Methylenetetrahydromethanopterin + Glycine + H2O (R09099, EC 2.1.2.1). Catalysed by glycine hydroxymethyltransferase: KDW95_02790, KDW95_13125, KDW95_13240, KDW95_14285, KDW95_16170.
- 2-Phospho-D-glycerate <=> 3-Phospho-D-glycerate (R01518, EC 5.4.2.12). Catalysed by 2,3-bisphosphoglycerate-independent phosphoglycerate mutase: gpmI (KDW95_18585).
- alpha-D-Glucose 6-phosphate <=> beta-D-Fructose 6-phosphate (R02740, EC 5.3.1.9). Catalysed by glucose-6-phosphate isomerase: pgi.
- Toluate <=> cis-1,2-Dihydroxy-4-methylcyclohexa-3,5-diene-1-carboxylate. Toluate + Oxygen + NADPH + H+ <=> cis-1,2-Dihydroxy-4-methylcyclohexa-3,5-diene-1-carboxylate + NADP+ (R05291, EC 1.14.12.-). Catalysed by benzoate/toluate 1,2-dioxygenase subunit beta: benB.
- cis-1,2-Dihydroxy-4-methylcyclohexa-3,5-diene-1-carboxylate <=> 4-Methylcatechol. cis-1,2-Dihydroxy-4-methylcyclohexa-3,5-diene-1-carboxylate + NADP+ <=> 4-Methylcatechol + CO2 + NADPH + H+ (R05293, EC 1.3.1.67). Catalysed by dihydroxycyclohexadiene carboxylate dehydrogenase: KDW95_03785.
- Homogentisate <=> 4-Maleylacetoacetate. Homogentisate + Oxygen <=> 4-Maleylacetoacetate (R02519, EC 1.13.11.5). Catalysed by homogentisate 1,2-dioxygenase: hmgA (KDW95_02940).
- 4-Maleylacetoacetate <=> 4-Fumarylacetoacetate (R03181, EC 5.2.1.2). Catalysed by maleylacetoacetate isomerase: maiA (KDW95_02930), maiA (KDW95_19585).
- 3-Fumarylpyruvate <=> Fumarate + Pyruvate. 3-Fumarylpyruvate + H2O <=> Fumarate + Pyruvate (R01085, EC 3.7.1.20). Catalysed by fumarylpyruvate hydrolase: KDW95_19600.
- 4-Hydroxybenzoate <=> Phenol. 4-Hydroxybenzoate <=> Phenol + CO2 (R01238, EC 4.1.1.61). Catalysed by flavin prenyltransferase: KDW95_10570.
- 3,4-Dihydroxybenzoate <=> 3-Carboxy-cis,cis-muconate. 3,4-Dihydroxybenzoate + Oxygen <=> 3-Carboxy-cis,cis-muconate (R01631, EC 1.13.11.3). Catalysed by protocatechuate 3,4-dioxygenase, alpha subunit: pcaG (KDW95_12450); protocatechuate 3,4-dioxygenase, beta subunit: pcaH (KDW95_12445).
- Formate <=> CO2. Formate + NAD+ <=> H+ + CO2 + NADH (R00519, EC 1.17.1.9). Catalysed by formate dehydrogenase major subunit: fdhF (KDW95_05680); formate dehydrogenase iron-sulfur subunit: KDW95_05675; formate dehydrogenase subunit delta: KDW95_05690; formate dehydrogenase subunit gamma: KDW95_05670.
- 4-Hydroxybenzoate <=> 3,4-Dihydroxybenzoate. 4-Hydroxybenzoate + Oxygen + NADPH + H+ <=> 3,4-Dihydroxybenzoate + NADP+ + H2O (R01298, EC 1.14.13.2). Catalysed by p-hydroxybenzoate 3-monooxygenase: pobA (KDW95_12250).
- Benzoate <=> (1R,6S)-1,6-Dihydroxycyclohexa-2,4-diene-1-carboxylate. Benzoate + NADPH + H+ + Oxygen <=> (1R,6S)-1,6-Dihydroxycyclohexa-2,4-diene-1-carboxylate + NADP+ (R05622, EC 1.14.12.10). Catalysed by benzoate/toluate 1,2-dioxygenase subunit beta: benB.
- Methylamine <=> Formaldehyde. Methylamine + H2O + 2 Amicyanin <=> Formaldehyde + Ammonia + 2 Reduced amicyanin + 2 H+ (R00606, EC 1.4.9.1). Catalysed by quinohemoprotein amine dehydrogenase: peaA (KDW95_04965).
- Formaldehyde <=> Formate. Formaldehyde + NAD+ + H2O <=> Formate + NADH + H+ (R00604, EC 1.2.1.46). Catalysed by glutathione-independent formaldehyde dehydrogenase: fdhA (KDW95_00585), fdhA (KDW95_13015).
- S-(Hydroxymethyl)glutathione <=> S-Formylglutathione. S-(Hydroxymethyl)glutathione + NAD+ <=> S-Formylglutathione + NADH + H+ (R06983, EC 1.1.1.284). Catalysed by S-(hydroxymethyl)glutathione dehydrogenase / alcohol dehydrogenase: KDW95_02860, KDW95_06965.
- S-Formylglutathione <=> Formate. S-Formylglutathione + H2O <=> Formate + Glutathione (R00527, EC 3.1.2.12). Catalysed by S-formylglutathione hydrolase: fghA (KDW95_02855), fghA (KDW95_06970).
- D-Gluconic acid <=> 6-Phospho-D-gluconate. ATP + D-Gluconic acid <=> ADP + 6-Phospho-D-gluconate (R01737, EC 2.7.1.12). Catalysed by gluconokinase: KDW95_10455.
- 2-Dehydro-3-deoxy-D-gluconate <=> (4S)-4,6-Dihydroxy-2,5-dioxohexanoate. 2-Dehydro-3-deoxy-D-gluconate + NAD+ <=> (4S)-4,6-Dihydroxy-2,5-dioxohexanoate + NADH + H+ (R01542, EC 1.1.1.127). Catalysed by 2-dehydro-3-deoxy-D-gluconate 5-dehydrogenase: kduD (KDW95_02525).
- L-Aspartate 4-semialdehyde <=> (2S,4S)-4-Hydroxy-2,3,4,5-tetrahydrodipicolinate. L-Aspartate 4-semialdehyde + Pyruvate <=> (2S,4S)-4-Hydroxy-2,3,4,5-tetrahydrodipicolinate + H2O (R10147, EC 4.3.3.7). Catalysed by 4-hydroxy-tetrahydrodipicolinate synthase: KDW95_08655.
- Ectoine <=> 5-Hydroxyectoine. Ectoine + 2-Oxoglutarate + Oxygen <=> 5-Hydroxyectoine + Succinate + CO2 (R08050, EC 1.14.11.55). Catalysed by ectoine hydroxylase: thpD (KDW95_15050).
- 3-Hydroxypimeloyl-CoA <=> 3-Oxopimeloyl-CoA. 3-Hydroxypimeloyl-CoA + NAD+ <=> 3-Oxopimeloyl-CoA + NADH + H+ (R05305, EC 1.1.1.35). Catalysed by 3-hydroxyacyl-CoA dehydrogenase / enoyl-CoA hydratase / 3-hydroxybutyryl-CoA epimerase / enoyl-CoA isomerase: fadB.
- Xanthine <=> Urate. Xanthine + NAD+ + H2O <=> Urate + NADH + H+ (R02103, EC 1.17.1.4). Catalysed by xanthine dehydrogenase small subunit: xdhA (KDW95_17685); xanthine dehydrogenase large subunit: xdhB (KDW95_17680).
- 5-Hydroxyisourate <=> 5-Hydroxy-2-oxo-4-ureido-2,5-dihydro-1H-imidazole-5-carboxylate. 5-Hydroxyisourate + H2O <=> 5-Hydroxy-2-oxo-4-ureido-2,5-dihydro-1H-imidazole-5-carboxylate (R06601, EC 3.5.2.17). Catalysed by 5-hydroxyisourate hydrolase: uraH (KDW95_17650).
- (S)-Allantoin <=> Allantoate. (S)-Allantoin + H2O <=> Allantoate (R02425, EC 3.5.2.5). Catalysed by allantoinase: puuE (KDW95_17645).
- Allantoate <=> (S)-Ureidoglycolate + Urea. Allantoate + H2O <=> (S)-Ureidoglycolate + Urea (R02422, EC 3.5.3.4). Catalysed by allantoicase: alc (KDW95_17635).
- Urea <=> HCO3- + Ammonia. Urea + 2 H2O <=> HCO3- + 2 Ammonia (R13420, EC 3.5.1.5). Catalysed by urease subunit alpha: ureC (KDW95_22255); urease subunit beta: KDW95_22250; urease subunit gamma: ureA (KDW95_22245).
- Ammonia <=> L-Glutamine. ATP + L-Glutamate + Ammonia <=> ADP + Orthophosphate + L-Glutamine (R00253, EC 6.3.1.2). Catalysed by glutamine synthetase: KDW95_04650, KDW95_14605, KDW95_16195, glnA (KDW95_18420), KDW95_23285.
- (S)-Allantoin <=> (R)(-)-Allantoin (R03925, EC 5.1.99.3). Catalysed by allantoin racemase: KDW95_01055, KDW95_10625.
- 3'-Phosphoadenylyl sulfate <=> Adenylyl sulfate. 3'-Phosphoadenylyl sulfate + H2O <=> Adenylyl sulfate + Orthophosphate (R00508, EC 3.1.3.7). Catalysed by 3'(2'), 5'-bisphosphate nucleotidase: cysQ (KDW95_02070).
- Sulfite <=> Sulfate. Sulfite + Quinone + H2O <=> Sulfate + Hydroquinone (R11487, EC 1.8.5.6). Catalysed by sulfite dehydrogenase (quinone) subunit SoeC: KDW95_18010.
- O-Succinyl-L-homoserine + Hydrogen sulfide <=> L-Homocysteine + Succinate (R01288, EC 2.5.1.-). Catalysed by O-succinylhomoserine sulfhydrylase: KDW95_06265.
- Thiosulfate <=> Sulfite. Thiosulfate + Cyanide ion <=> Sulfite + Thiocyanate (R01931, EC 2.8.1.1). Catalysed by thiosulfate/3-mercaptopyruvate sulfurtransferase: KDW95_21345, KDW95_22140; thiosulfate sulfurtransferase: glpE (KDW95_11570).
- D-Glucose 1-phosphate <=> UDP-glucose. UTP + D-Glucose 1-phosphate <=> Diphosphate + UDP-glucose (R00289, EC 2.7.7.9). Catalysed by UTP--glucose-1-phosphate uridylyltransferase: galU (KDW95_11020).
- O-Phospho-L-serine <=> L-Serine. O-Phospho-L-serine + H2O <=> L-Serine + Orthophosphate (R00582, EC 3.1.3.3). Catalysed by phosphoserine phosphatase: serB (KDW95_19775); phosphoserine / homoserine phosphotransferase: thrH (KDW95_07825).
- Ethanol <=> Acetaldehyde. Ethanol + NAD+ <=> Acetaldehyde + NADH + H+ (R00754, EC 1.1.1.1). Catalysed by S-(hydroxymethyl)glutathione dehydrogenase / alcohol dehydrogenase: KDW95_02860, KDW95_06965.
- D-Fructose 1-phosphate <=> Glycerone phosphate. D-Fructose 1-phosphate <=> Glycerone phosphate + D-Glyceraldehyde (R02568, EC 4.1.2.13). Catalysed by fructose-bisphosphate aldolase, class II: fba.
- alpha-D-Glucose <=> beta-D-Glucose (R01602, EC 5.1.3.3). Catalysed by aldose 1-epimerase: KDW95_15645.
- beta-D-Glucose <=> beta-D-Glucose 6-phosphate. ATP + beta-D-Glucose <=> ADP + beta-D-Glucose 6-phosphate (R01600, EC 2.7.1.2). Catalysed by glucokinase: glk (KDW95_04385).
- alpha-D-Glucose <=> alpha-D-Glucose 6-phosphate. ATP + alpha-D-Glucose <=> ADP + alpha-D-Glucose 6-phosphate (R01786, EC 2.7.1.2). Catalysed by glucokinase: glk.
- Butanal <=> Butanoyl-CoA. Butanal + CoA + NAD+ <=> Butanoyl-CoA + NADH + H+ (R01172, EC 1.2.1.10, 1.2.1.87). Catalysed by acetaldehyde dehydrogenase: KDW95_22760; acetaldehyde/propanal dehydrogenase: KDW95_00760.
- Butanoyl-CoA <=> Crotonoyl-CoA. Butanoyl-CoA + NAD+ <=> Crotonoyl-CoA + NADH + H+ (R01171, EC 1.3.1.44). Catalysed by enoyl-[acyl-carrier protein] reductase / trans-2-enoyl-CoA reductase (NAD+): KDW95_08795.
- myo-Inositol <=> 2,4,6/3,5-Pentahydroxycyclohexanone. myo-Inositol + NAD+ <=> 2,4,6/3,5-Pentahydroxycyclohexanone + NADH + H+ (R01183, EC 1.1.1.18). Catalysed by myo-inositol 2-dehydrogenase / D-chiro-inositol 1-dehydrogenase: KDW95_03295.
- 2,4,6/3,5-Pentahydroxycyclohexanone <=> 3D-3,5/4-Trihydroxycyclohexane-1,2-dione. 2,4,6/3,5-Pentahydroxycyclohexanone <=> 3D-3,5/4-Trihydroxycyclohexane-1,2-dione + H2O (R02782, EC 4.2.1.44). Catalysed by inosose dehydratase: iolE (KDW95_03310), KDW95_18330.
- 2-Deoxy-5-keto-D-gluconic acid <=> 2-Deoxy-5-keto-D-gluconic acid 6-phosphate. 2-Deoxy-5-keto-D-gluconic acid + ATP <=> 2-Deoxy-5-keto-D-gluconic acid 6-phosphate + ADP (R05661, EC 2.7.1.92). Catalysed by 5-dehydro-2-deoxygluconokinase: iolC (KDW95_03320).
- Benzoyl phosphate <=> Benzoate. Benzoyl phosphate + H2O <=> Benzoate + Orthophosphate (R01421, EC 3.6.1.7). Catalysed by acylphosphatase: KDW95_06665.
- Pyridoxamine <=> Pyridoxal. Pyridoxamine + H2O + Oxygen <=> Pyridoxal + Ammonia + Hydrogen peroxide (R01710, EC 1.4.3.5). Catalysed by pyridoxamine 5'-phosphate oxidase: pdxH (KDW95_20485).
- Pyridoxine <=> Pyridoxal. Pyridoxine + Oxygen <=> Pyridoxal + Hydrogen peroxide (R01711, EC 1.4.3.5). Catalysed by pyridoxamine 5'-phosphate oxidase: pdxH.
- L-Homoserine <=> O-Phospho-L-homoserine. ATP + L-Homoserine <=> ADP + O-Phospho-L-homoserine (R01771, EC 2.7.1.39). Catalysed by phosphoserine / homoserine phosphotransferase: thrH.
- L-Homoserine <=> L-Aspartate 4-semialdehyde. L-Homoserine + NAD+ <=> L-Aspartate 4-semialdehyde + NADH + H+ (R01773, EC 1.1.1.3). Catalysed by homoserine dehydrogenase: KDW95_13795.
- L-Homoserine <=> L-Aspartate 4-semialdehyde. L-Homoserine + NADP+ <=> L-Aspartate 4-semialdehyde + NADPH + H+ (R01775, EC 1.1.1.3). Catalysed by homoserine dehydrogenase: KDW95_13795.
- L-Homoserine <=> O-Succinyl-L-homoserine. Succinyl-CoA + L-Homoserine <=> CoA + O-Succinyl-L-homoserine (R01777, EC 2.3.1.46). Catalysed by homoserine O-acetyltransferase/O-succinyltransferase: KDW95_14860; homoserine O-succinyltransferase/O-acetyltransferase: metA (KDW95_20230).
- Androstenedione <=> Androsta-1,4-diene-3,17-dione. Androstenedione + Acceptor <=> Androsta-1,4-diene-3,17-dione + Reduced acceptor (R09884, EC 1.3.99.4). Catalysed by 3-oxosteroid 1-dehydrogenase: KDW95_00825.
- 3-[(3aS,4S,7aS)-7a-Methyl-1,5-dioxo-octahydro-1H-inden-4-yl]propanoate <=> 3-[(3aS,4S,7aS)-7a-Methyl-1,5-dioxo-octahydro-1H-inden-4-yl]propanoyl-CoA. ATP + 3-[(3aS,4S,7aS)-7a-Methyl-1,5-dioxo-octahydro-1H-inden-4-yl]propanoate + CoA <=> AMP + Diphosphate + 3-[(3aS,4S,7aS)-7a-Methyl-1,5-dioxo-octahydro-1H-inden-4-yl]propanoyl-CoA (R10769, EC 6.2.1.41). Catalysed by HIP---CoA ligase: KDW95_00840.
- L-Rhamnose <=> L-Rhamnulose (R02437, EC 5.3.1.14). Catalysed by L-rhamnose isomerase / sugar isomerase: rhaI (KDW95_02450).
- (S)-Lactaldehyde <=> (S)-Lactate. (S)-Lactaldehyde + NAD+ + H2O <=> (S)-Lactate + NADH + H+ (R01446, EC 1.2.1.22). Catalysed by lactaldehyde dehydrogenase / glycolaldehyde dehydrogenase: aldA.
- 2,4-Diketo-3-deoxy-L-fuconate <=> (S)-Lactate. 2,4-Diketo-3-deoxy-L-fuconate + H2O <=> (S)-Lactate + Pyruvate (R10691, EC 3.7.1.26). Catalysed by 2,4-didehydro-3-deoxy-L-rhamnonate hydrolase: KDW95_23355.
- N-Succinyl-LL-2,6-diaminoheptanedioate <=> LL-2,6-Diaminoheptanedioate. N-Succinyl-LL-2,6-diaminoheptanedioate + H2O <=> Succinate + LL-2,6-Diaminoheptanedioate (R02734, EC 3.5.1.18). Catalysed by succinyl-diaminopimelate desuccinylase: dapE (KDW95_20430).
- LL-2,6-Diaminoheptanedioate <=> meso-2,6-Diaminoheptanedioate (R02735, EC 5.1.1.7). Catalysed by diaminopimelate epimerase: dapF (KDW95_14900).
- meso-2,6-Diaminoheptanedioate <=> L-Lysine. meso-2,6-Diaminoheptanedioate <=> L-Lysine + CO2 (R00451, EC 4.1.1.20). Catalysed by diaminopimelate decarboxylase: KDW95_16220.
- 2-Carboxy-2,5-dihydro-5-oxofuran-2-acetate <=> 2-Oxo-2,3-dihydrofuran-5-acetate. 2-Carboxy-2,5-dihydro-5-oxofuran-2-acetate <=> 2-Oxo-2,3-dihydrofuran-5-acetate + CO2 (R03470, EC 4.1.1.44). Catalysed by 4-carboxymuconolactone decarboxylase: KDW95_07905, KDW95_10050, KDW95_13595; 3-oxoadipate enol-lactonase / 4-carboxymuconolactone decarboxylase: pcaD.
- (2E)-5-Methylhexa-2,4-dienoyl-CoA <=> 3-Hydroxy-5-methylhex-4-enoyl-CoA. (2E)-5-Methylhexa-2,4-dienoyl-CoA + H2O <=> 3-Hydroxy-5-methylhex-4-enoyl-CoA (R08093, EC 4.2.1.17). Catalysed by enoyl-CoA hydratase: KDW95_00910, KDW95_19685; 3-hydroxyacyl-CoA dehydrogenase / enoyl-CoA hydratase / 3-hydroxybutyryl-CoA epimerase / enoyl-CoA isomerase: fadB.
- 3-Hydroxy-5-methylhex-4-enoyl-CoA <=> 5-Methyl-3-oxo-4-hexenoyl-CoA. 3-Hydroxy-5-methylhex-4-enoyl-CoA + NAD+ <=> 5-Methyl-3-oxo-4-hexenoyl-CoA + NADH + H+ (R08094, EC 1.1.1.35). Catalysed by 3-hydroxyacyl-CoA dehydrogenase / enoyl-CoA hydratase / 3-hydroxybutyryl-CoA epimerase / enoyl-CoA isomerase: fadB.
- 4-Hydroxyphenylglyoxylate <=> 4-Hydroxybenzaldehyde. 4-Hydroxyphenylglyoxylate <=> 4-Hydroxybenzaldehyde + CO2 (R02672, EC 4.1.1.7). Catalysed by benzoylformate decarboxylase: mdlC (KDW95_23000).
- O-Phospho-L-serine <=> 3-Phosphonooxypyruvate. O-Phospho-L-serine + 2-Oxoglutarate <=> 3-Phosphonooxypyruvate + L-Glutamate (R04173, EC 2.6.1.52). Catalysed by phosphoserine aminotransferase: serC (KDW95_11120).
- 2,3,4,5-Tetrahydrodipicolinate <=> (2S,4S)-4-Hydroxy-2,3,4,5-tetrahydrodipicolinate. 2,3,4,5-Tetrahydrodipicolinate + NAD+ + H2O <=> (2S,4S)-4-Hydroxy-2,3,4,5-tetrahydrodipicolinate + NADH + H+ (R04198, EC 1.17.1.8). Catalysed by 4-hydroxy-tetrahydrodipicolinate reductase: dapB (KDW95_13910).
- 2,3,4,5-Tetrahydrodipicolinate <=> (2S,4S)-4-Hydroxy-2,3,4,5-tetrahydrodipicolinate. 2,3,4,5-Tetrahydrodipicolinate + NADP+ + H2O <=> (2S,4S)-4-Hydroxy-2,3,4,5-tetrahydrodipicolinate + NADPH + H+ (R04199, EC 1.17.1.8). Catalysed by 4-hydroxy-tetrahydrodipicolinate reductase: dapB.
- 3-Chloro-cis,cis-muconate <=> Protoanemonin. 3-Chloro-cis,cis-muconate <=> Protoanemonin + Hydrochloric acid + CO2 (R05390, EC 5.5.1.1). Catalysed by muconate cycloisomerase: KDW95_07440.
- Protoanemonin <=> cis-Acetylacrylate. Protoanemonin + H2O <=> cis-Acetylacrylate (R05510, EC 3.1.1.45). Catalysed by carboxymethylenebutenolidase: KDW95_11320.
- 2,3,4,5-Tetrahydrodipicolinate <=> N-Succinyl-2-L-amino-6-oxoheptanedioate. Succinyl-CoA + 2,3,4,5-Tetrahydrodipicolinate + H2O <=> CoA + N-Succinyl-2-L-amino-6-oxoheptanedioate (R04365, EC 2.3.1.117). Catalysed by 2,3,4,5-tetrahydropyridine-2,6-dicarboxylate N-succinyltransferase: dapD (KDW95_20435).
- N-Succinyl-LL-2,6-diaminoheptanedioate <=> N-Succinyl-2-L-amino-6-oxoheptanedioate. N-Succinyl-LL-2,6-diaminoheptanedioate + 2-Oxoglutarate <=> N-Succinyl-2-L-amino-6-oxoheptanedioate + L-Glutamate (R04475, EC 2.6.1.17). Catalysed by N-succinyldiaminopimelate aminotransferase: dapC (KDW95_20445).
- cis-4-Carboxymethylenebut-2-en-4-olide <=> 2-Maleylacetate. cis-4-Carboxymethylenebut-2-en-4-olide + H2O <=> 2-Maleylacetate (R03893, EC 3.1.1.45). Catalysed by carboxymethylenebutenolidase: KDW95_11320.
- Ethanol <=> Acetaldehyde. Ethanol + 2 Ferricytochrome c <=> 2 Ferrocytochrome c + Acetaldehyde + 2 H+ (R05198, EC 1.1.2.8). Catalysed by alcohol dehydrogenase (cytochrome c): KDW95_07150.
- 2-Chloroethanol <=> Chloroacetaldehyde. 2-Chloroethanol + 2 Ferricytochrome c <=> Chloroacetaldehyde + 2 Ferrocytochrome c + 2 H+ (R05285, EC 1.1.2.8). Catalysed by alcohol dehydrogenase (cytochrome c): KDW95_07150.
- Chloroacetaldehyde <=> Chloroacetic acid. Chloroacetaldehyde + NAD+ + H2O <=> Chloroacetic acid + NADH + H+ (R05286, EC 1.2.1.3). Catalysed by aldehyde dehydrogenase (NAD+): KDW95_04655, KDW95_15460, KDW95_20940.
- 4-Methylmuconolactone <=> 3-Methyl-cis,cis-hexadienedioate (R05300, EC 5.5.1.1). Catalysed by muconate cycloisomerase: KDW95_07440.
- trans-3-Chloro-2-propene-1-ol <=> trans-3-Chloroallyl aldehyde. trans-3-Chloro-2-propene-1-ol + NAD+ <=> trans-3-Chloroallyl aldehyde + NADH + H+ (R05233, EC 1.1.1.1). Catalysed by S-(hydroxymethyl)glutathione dehydrogenase / alcohol dehydrogenase: KDW95_02860, KDW95_06965.
- trans-3-Chloroallyl aldehyde <=> trans-3-Chloroacrylic acid. trans-3-Chloroallyl aldehyde + H2O <=> trans-3-Chloroacrylic acid + 2 H+ (R05237, EC 1.2.1.3). Catalysed by aldehyde dehydrogenase (NAD+): KDW95_04655, KDW95_15460, KDW95_20940.
- cis-3-Chloro-2-propene-1-ol <=> cis-3-Chloroallyl aldehyde. cis-3-Chloro-2-propene-1-ol + NAD+ <=> cis-3-Chloroallyl aldehyde + NADH + H+ (R05234, EC 1.1.1.1). Catalysed by S-(hydroxymethyl)glutathione dehydrogenase / alcohol dehydrogenase: KDW95_02860, KDW95_06965.
- cis-3-Chloroallyl aldehyde <=> cis-3-Chloroacrylic acid. cis-3-Chloroallyl aldehyde + H2O <=> cis-3-Chloroacrylic acid + 2 H+ (R05238, EC 1.2.1.3). Catalysed by aldehyde dehydrogenase (NAD+): KDW95_04655, KDW95_15460, KDW95_20940.
- Phenylacetaldehyde <=> Phenylacetic acid. Phenylacetaldehyde + NAD+ + H2O <=> Phenylacetic acid + NADH + H+ (R02536, EC 1.2.1.39). Catalysed by phenylacetaldehyde dehydrogenase: KDW95_05730.
- 4-Chlorocatechol <=> 3-Chloro-cis,cis-muconate. 4-Chlorocatechol + Oxygen <=> 3-Chloro-cis,cis-muconate (R04258, EC 1.13.11.1). Catalysed by catechol 1,2-dioxygenase: catA.
- cis-2-Chloro-4-carboxymethylenebut-2-en-1,4-olide <=> 2-Chloromaleylacetate. cis-2-Chloro-4-carboxymethylenebut-2-en-1,4-olide + H2O <=> 2-Chloromaleylacetate (R05511, EC 3.1.1.45). Catalysed by carboxymethylenebutenolidase: KDW95_11320.
- trans-4-Carboxymethylenebut-2-en-4-olide <=> 2-Maleylacetate. trans-4-Carboxymethylenebut-2-en-4-olide + H2O <=> 2-Maleylacetate (R06838, EC 3.1.1.45). Catalysed by carboxymethylenebutenolidase: KDW95_11320.
- 2,5-Dichloro-carboxymethylenebut-2-en-4-olide <=> 2,5-Dichloro-4-oxohex-2-enedioate. 2,5-Dichloro-carboxymethylenebut-2-en-4-olide + H2O <=> 2,5-Dichloro-4-oxohex-2-enedioate (R06835, EC 3.1.1.45). Catalysed by carboxymethylenebutenolidase: KDW95_11320.
- 1-Hydroxymethylnaphthalene <=> 1-Naphthaldehyde. 1-Hydroxymethylnaphthalene + NAD+ <=> 1-Naphthaldehyde + NADH + H+ (R06917, EC 1.1.1.1). Catalysed by S-(hydroxymethyl)glutathione dehydrogenase / alcohol dehydrogenase: KDW95_02860, KDW95_06965.
- (2-Naphthyl)methanol <=> 2-Naphthaldehyde. (2-Naphthyl)methanol + NAD+ <=> 2-Naphthaldehyde + NADH + H+ (R06927, EC 1.1.1.1). Catalysed by S-(hydroxymethyl)glutathione dehydrogenase / alcohol dehydrogenase: KDW95_02860, KDW95_06965.
- alpha-Oxo-benzeneacetic acid <=> Benzaldehyde. alpha-Oxo-benzeneacetic acid <=> Benzaldehyde + CO2 (R01764, EC 4.1.1.7). Catalysed by benzoylformate decarboxylase: mdlC.
- Trinitrotoluene <=> 4-Hydroxylamino-2,6-dinitrotoluene. Trinitrotoluene + 2 NADPH + 2 H+ <=> 4-Hydroxylamino-2,6-dinitrotoluene + 2 NADP+ + H2O (R08014, EC 1.-.-.-). Catalysed by nitroreductase / dihydropteridine reductase: nfsB (KDW95_22795).
- Trinitrotoluene <=> 4-Hydroxylamino-2,6-dinitrotoluene. Trinitrotoluene + 2 NADH + 2 H+ <=> 4-Hydroxylamino-2,6-dinitrotoluene + 2 NAD+ + H2O (R08017, EC 1.-.-.-). Catalysed by nitroreductase / dihydropteridine reductase: nfsB.
- Trinitrotoluene <=> 2-Hydroxylamino-4,6-dinitrotoluene. Trinitrotoluene + 2 NADH + 2 H+ <=> 2-Hydroxylamino-4,6-dinitrotoluene + 2 NAD+ + H2O (R08042, EC 1.-.-.-). Catalysed by nitroreductase / dihydropteridine reductase: nfsB.
- 2-Fluorobenzoate <=> 2-Fluorocyclohexadiene-cis,cis-1,2-diol-1-carboxylate. 2-Fluorobenzoate + NADH + H+ + Oxygen <=> 2-Fluorocyclohexadiene-cis,cis-1,2-diol-1-carboxylate + NAD+ (R08100, EC 1.14.12.10). Catalysed by benzoate/toluate 1,2-dioxygenase subunit beta: benB.
- 2-Fluorobenzoate <=> 6-Fluorocyclohexadiene-cis,cis-1,2-diol-1-carboxylate. 2-Fluorobenzoate + NADH + H+ + Oxygen <=> 6-Fluorocyclohexadiene-cis,cis-1,2-diol-1-carboxylate + NAD+ (R08101, EC 1.14.12.10). Catalysed by benzoate/toluate 1,2-dioxygenase subunit beta: benB.
- 3-Fluorocatechol <=> 2-Fluoro-cis,cis-muconate. 3-Fluorocatechol + Oxygen <=> 2-Fluoro-cis,cis-muconate (R08114, EC 1.13.11.1). Catalysed by catechol 1,2-dioxygenase: catA.
- 5-Fluoromuconolactone <=> 2-Maleylacetate. 5-Fluoromuconolactone + H2O <=> 2-Maleylacetate + Hydrofluoric acid (R08120, EC 3.1.1.45). Catalysed by carboxymethylenebutenolidase: KDW95_11320.
- 4-Fluorocatechol <=> 3-Fluoro-cis,cis-muconate. 4-Fluorocatechol + Oxygen <=> 3-Fluoro-cis,cis-muconate (R08115, EC 1.13.11.1). Catalysed by catechol 1,2-dioxygenase: catA.
- 3-Fluoro-cis,cis-muconate <=> 4-Fluoromuconolactone (R08116, EC 5.5.1.1). Catalysed by muconate cycloisomerase: KDW95_07440.
- 4-Fluoromuconolactone <=> 2-Maleylacetate. 4-Fluoromuconolactone + H2O <=> 2-Maleylacetate + Hydrofluoric acid (R08121, EC 3.1.1.45). Catalysed by carboxymethylenebutenolidase: KDW95_11320.
- 3-Fluorobenzoate <=> 3-Fluorocyclohexadiene-cis,cis-1,2-diol-1-carboxylate. 3-Fluorobenzoate + NADH + Oxygen + H+ <=> 3-Fluorocyclohexadiene-cis,cis-1,2-diol-1-carboxylate + NAD+ (R08108, EC 1.14.12.10). Catalysed by benzoate/toluate 1,2-dioxygenase subunit beta: benB.
- 3-Fluorocyclohexadiene-cis,cis-1,2-diol-1-carboxylate <=> 3-Fluorocatechol. 3-Fluorocyclohexadiene-cis,cis-1,2-diol-1-carboxylate + NAD+ <=> 3-Fluorocatechol + NADH + CO2 + H+ (R08111, EC 1.3.1.25). Catalysed by dihydroxycyclohexadiene carboxylate dehydrogenase: KDW95_03785.
- 3-Fluorobenzoate <=> 5-Fluorocyclohexadiene-cis,cis-1,2-diol-1-carboxylate. 3-Fluorobenzoate + NADH + H+ + Oxygen <=> 5-Fluorocyclohexadiene-cis,cis-1,2-diol-1-carboxylate + NAD+ (R08109, EC 1.14.12.10). Catalysed by benzoate/toluate 1,2-dioxygenase subunit beta: benB.
- 5-Fluorocyclohexadiene-cis,cis-1,2-diol-1-carboxylate <=> 4-Fluorocatechol. 5-Fluorocyclohexadiene-cis,cis-1,2-diol-1-carboxylate + NAD+ <=> 4-Fluorocatechol + NADH + CO2 + H+ (R08112, EC 1.3.1.25). Catalysed by dihydroxycyclohexadiene carboxylate dehydrogenase: KDW95_03785.
- 4-Fluorobenzoate <=> 4-Fluorocyclohexadiene-cis,cis-1,2-diol-1-carboxylate. 4-Fluorobenzoate + NADH + H+ + Oxygen <=> 4-Fluorocyclohexadiene-cis,cis-1,2-diol-1-carboxylate + NAD+ (R08110, EC 1.14.12.10). Catalysed by benzoate/toluate 1,2-dioxygenase subunit beta: benB.
- 4-Fluorocyclohexadiene-cis,cis-1,2-diol-1-carboxylate <=> 4-Fluorocatechol. 4-Fluorocyclohexadiene-cis,cis-1,2-diol-1-carboxylate + NAD+ <=> 4-Fluorocatechol + NADH + CO2 + H+ (R08113, EC 1.3.1.25). Catalysed by dihydroxycyclohexadiene carboxylate dehydrogenase: KDW95_03785.
- Tetrachlorocatechol <=> Tetrachloro-cis,cis-muconate. Tetrachlorocatechol + Oxygen <=> Tetrachloro-cis,cis-muconate (R09134, EC 1.13.11.1). Catalysed by catechol 1,2-dioxygenase: catA.
- 2,3,5-Trichlorodienelactone <=> 2,3,5-Trichloromaleylacetate. 2,3,5-Trichlorodienelactone + H2O <=> 2,3,5-Trichloromaleylacetate (R09136, EC 3.1.1.45). Catalysed by carboxymethylenebutenolidase: KDW95_11320.
- 3-Chloro-2-methyldienelactone <=> 3-Chloro-2-methylmaleylacetate. 3-Chloro-2-methyldienelactone + H2O <=> 3-Chloro-2-methylmaleylacetate (R09220, EC 3.1.1.45). Catalysed by carboxymethylenebutenolidase: KDW95_11320.
- 2-Chloro-5-methyl-cis-dienelactone <=> 2-Chloro-5-methylmaleylacetate. 2-Chloro-5-methyl-cis-dienelactone + H2O <=> 2-Chloro-5-methylmaleylacetate (R09222, EC 3.1.1.45). Catalysed by carboxymethylenebutenolidase: KDW95_11320.
- 1D-chiro-Inositol <=> 1-Keto-D-chiro-inositol. 1D-chiro-Inositol + NAD+ <=> 1-Keto-D-chiro-inositol + NADH + H+ (R09951, EC 1.1.1.369). Catalysed by myo-inositol 2-dehydrogenase / D-chiro-inositol 1-dehydrogenase: KDW95_03295.
- 1-Keto-D-chiro-inositol <=> 2,4,6/3,5-Pentahydroxycyclohexanone (R09952, EC 5.3.99.11). Catalysed by 2-keto-myo-inositol isomerase: KDW95_03300.
- (2E)-3-[(3aS,4S,5R,7aS)-5-Hydroxy-7a-methyl-1-oxooctahydro-1H-inden-4-yl]prop-2-enoyl-CoA <=> 3-[(3aS,4S,5R,7aS)-5-Hydroxy-7a-methyl-1-oxooctahydro-1H-inden-4-yl]-3-hydroxypropanoyl-CoA. (2E)-3-[(3aS,4S,5R,7aS)-5-Hydroxy-7a-methyl-1-oxooctahydro-1H-inden-4-yl]prop-2-enoyl-CoA + H2O <=> 3-[(3aS,4S,5R,7aS)-5-Hydroxy-7a-methyl-1-oxooctahydro-1H-inden-4-yl]-3-hydroxypropanoyl-CoA (R13477, EC 4.2.1.-). Catalysed by enoyl-CoA hydratase: KDW95_01180.

[Other genes on the map]
- kduI (KDW95_02530): 4-deoxy-L-threo-5-hexosulose-uronate ketol-isomerase [K01815; EC 5.3.1.17]
- fdx (KDW95_21470): ISC system 2Fe-2S type ferredoxin [K04755]
- KDW95_00900: acyl-CoA/acyl-ACP dehydrogenase [K28221; EC 1.3.99.-]

Name of this pathway: Microbial metabolism in diverse environments - Marinobacterium rhizophilum
KEGG pathway mrz01120

[Modules complete in this genome]
- Ectoine biosynthesis, aspartate => ectoine (M00033)
- Pentose phosphate pathway, non-oxidative phase, fructose-6P => ribose-5P (M00007)
- Entner-Doudoroff pathway, glucose-6P => glyceraldehyde-3P + pyruvate (M00008)
- Benzoate degradation, benzoate => catechol / methylbenzoate => methylcatechol (M00551)
- Anthranilate degradation, anthranilate => catechol (M00637)
- Catechol ortho-cleavage, catechol => 3-oxoadipate (M00568)
- Phosphate acetyltransferase-acetate kinase pathway, acetyl-CoA => acetate (M00579)
- CAM (Crassulacean acid metabolism), dark (M00168)
- Dimethylsulfoniopropionate (DMSP) degradation, cleavage pathway, DMSP => acetyl-CoA (M00991)
- Methylcitrate cycle (M00982)
